Alternate Carbon Metabolism in Escherichia coli str. K-12 substr. MG1655
Subsystem of glycolateaerobicNH4 (SBRG/MetPath), a genome-scale metabolic model of Escherichia coli str. K-12 substr. MG1655. It holds 195 reactions and 178 genes.

1. 3-hydroxycinnamate hydroxylase, EC 1.14.13.127
   3-hydroxycinnamic acid + H+ + NADH + O2 => 2,3-dihydroxicinnamic acid + H2O + NAD+  (cytosol)
   Genes: mhpA [b0347]

2. 2,3-dihydroxycinnamate 1,2-dioxygenase, EC 1.13.11.16
   2,3-dihydroxicinnamic acid + O2 => H+ + 2-hydroxy-6-ketononatrienedioate  (cytosol)
   Genes: mhpB [b0348]

3. 2-hydroxy-6-ketononotrienedioate hydrolase, EC 3.7.1.14
   H2O + 2-hydroxy-6-ketononatrienedioate => Fumarate + H+ + 2-Oxopent-4-enoate  (cytosol)
   Genes: mhpC [b0349]

4. 2-oxopent-4-enoate hydratase, EC 4.2.1.80
   H2O + 2-Oxopent-4-enoate => 4-Hydroxy-2-oxopentanoate  (cytosol)
   Genes: mhpD [b0350]

5. 4-hydroxy-2-oxopentanoate aldolase, EC 4.1.2, 4.1.2.n4, 4.1.3.39
   4-Hydroxy-2-oxopentanoate => Acetaldehyde + Pyruvate  (cytosol)
   Genes: mhpE [b0352]

6. Aldehyde dehydrogenase (acetaldehyde, NAD), EC 1.2.1.3, 1.2.1.5
   Acetaldehyde + H2O + NAD+ => Acetate + 2 H+ + NADH  (cytosol)
   Genes: puuC [b1300]

7. Aldehyde dehydrogenase (acetaldehyde, NADP), EC 1.2.1.-, 1.2.1.4, 1.2.1.5
   Acetaldehyde + H2O + NADP+ => Acetate + 2 H+ + NADPH  (cytosol)
   Genes: aldB [b3588]

8. 2-dehydro-3-deoxy-6-phosphogalactonate aldolase, EC 4.1.2.21, 4.1.2.55
   2-Dehydro-3-deoxy-D-galactonate 6-phosphate <=> Glyceraldehyde 3-phosphate + Pyruvate  (cytosol)
   Genes: dgoA [b4477]

9. Tagatose-bisphosphate aldolase, EC 4.1.2.40
   D-Tagatose 1,6-biphosphate <=> Dihydroxyacetone phosphate + Glyceraldehyde 3-phosphate  (cytosol)
   Genes: (kbaZ [b3132] and kbaY [b3137]) or (gatZ [b2095] and gatY [b2096])

10. L-fuculose 1-phosphate aldolase, EC 4.1.2.17
   L-Fuculose 1-phosphate <=> Dihydroxyacetone phosphate + L-Lactaldehyde  (cytosol)
   Genes: ygbL [b2738] or fucA [b2800]

11. Glycerol-3-phosphate dehydrogenase (NADP), EC 1.1.1.94
   Glycerol 3-phosphate + NADP+ <=> Dihydroxyacetone phosphate + H+ + NADPH  (cytosol)
   Genes: gpsA [b3608]

12. Rhamnulose-1-phosphate aldolase, EC 4.1.2.19
   L-Rhamnulose 1-phosphate <=> Dihydroxyacetone phosphate + L-Lactaldehyde  (cytosol)
   Genes: rhaD [b3902]

13. Lactaldehyde dehydrogenase, EC 1.2.1.22
   H2O + L-Lactaldehyde + NAD+ => 2 H+ + L-Lactate + NADH  (cytosol)
   Genes: aldA [b1415]

14. Lacaldehyde reductase (S-propane-1,2-diol forming), EC 1.1.1.77
   H+ + L-Lactaldehyde + NADH <=> (S)-Propane-1,2-diol + NAD+  (cytosol)
   Genes: fucO [b2799]

15. Methylisocitrate lyase, EC 4.1.3.30
   Methylisocitrate <=> Pyruvate + Succinate  (cytosol)
   Genes: prpB [b0331]

16. Propanoyl-CoA: succinate CoA-transferase, EC 2.8.3.1
   Propanoyl-CoA + Succinate => Propionate (n-C3:0) + Succinyl-CoA  (cytosol)
   Genes: scpC [b2920]

17. Acetate-CoA ligase (ADP-forming), EC 6.2.1.13
   ATP + CoA + Propionate (n-C3:0) => ADP + Phosphate + Propanoyl-CoA  (cytosol)
   Genes: acs [b4069]

18. 2-methylcitrate synthase, EC 2.3.3.5
   H2O + Oxaloacetate + Propanoyl-CoA => 2-Methylcitrate + CoA + H+  (cytosol)
   Genes: prpC [b0333]

19. 2-methylcitrate dehydratase, EC 4.2.1.79
   2-Methylcitrate => Cis-2-Methylaconitate + H2O  (cytosol)
   Genes: prpD [b0334]

20. 2-methylisocitrate dehydratase, EC 4.2.1.99
   Cis-2-Methylaconitate + H2O <=> Methylisocitrate  (cytosol)
   Genes: acnB [b0118]

21. Phosphate acetyltransferase, EC 2.3.1.222, 2.3.1.8
   Phosphate + Propanoyl-CoA => CoA + Propanoyl phosphate  (cytosol)
   Genes: pta [b2297]

22. Propionate kinase, EC 2.7.2.15
   ADP + Propanoyl phosphate <=> ATP + Propionate (n-C3:0)  (cytosol)
   Genes: tdcD [b3115]

23. Methylmalonyl-CoA mutase
   Succinyl-CoA => (S)-Methylmalonyl-CoA  (cytosol)
   Genes: scpA [b2917]

24. Methylmalonyl-CoA decarboxylase, EC 4.1.1.41, 4.1.1.9
   H+ + (S)-Methylmalonyl-CoA => CO2 + Propanoyl-CoA  (cytosol)
   Genes: scpB [b2919]

25. 3-(3-hydroxy-phenyl)propionate hydroxylase, EC 1.14.13.127
   3-(3-hydroxy-phenyl)propionate + H+ + NADH + O2 => 3-(2,3-Dihydroxyphenyl)propanoate + H2O + NAD+  (cytosol)
   Genes: mhpA [b0347]

26. 2,3-dihydroxypheylpropionate 1,2-dioxygenase, EC 1.13.11.16
   3-(2,3-Dihydroxyphenyl)propanoate + O2 => H+ + 2-Hydroxy-6-oxonona-2,4-diene-1,9-dioate  (cytosol)
   Genes: mhpB [b0348]

27. 2-hydroxy-6-ketonona-2,4-dienedioic acid hydrolase, EC 3.7.1.14
   H2O + 2-Hydroxy-6-oxonona-2,4-diene-1,9-dioate => H+ + 2-Oxopent-4-enoate + Succinate  (cytosol)
   Genes: mhpC [b0349]

28. Arabinose-5-phosphate isomerase, EC 5.3.1.13
   D-Ribulose 5-phosphate <=> D-Arabinose 5-phosphate  (cytosol)
   Genes: kdsD [b3197] or gutQ [b2708]

29. Alpha-amylase
   1,4-alpha-D-glucan => Maltohexaose  (cytosol)
   Genes: amyA [b1927]

30. Amylomaltase (maltohexaose), EC 2.4.1.25
   Maltose + Maltohexaose => D-Glucose + Maltoheptaose  (cytosol)
   Genes: malQ [b3416]

31. D-glucose O-acetyltransferase, EC 2.3.1.79
   Acetyl-CoA + D-Glucose <=> 6-Acetyl-D-glucose + CoA  (cytosol)
   Genes: maa [b0459]

32. Xylose isomerase, EC 5.3.1.5
   D-Glucose <=> D-Fructose  (cytosol)
   Genes: xylA [b3565]

33. Hexokinase (D-fructose:ATP), EC 2.7.1.1, 2.7.1.4
   ATP + D-Fructose => ADP + D-Fructose 6-phosphate + H+  (cytosol)
   Genes: mak [b0394]

34. Allulose 6-phosphate epimerase, EC 5.1.3, 5.1.3.-
   Allulose 6-phosphate <=> D-Fructose 6-phosphate  (cytosol)
   Genes: alsE [b4085]

35. D-fructose 6-phosphate phosphatase
   D-Fructose 6-phosphate + H2O => D-Fructose + Phosphate  (cytosol)
   Genes: ybiV [b0822]

36. Mannitol-1-phosphate 5-dehydrogenase, EC 1.1.1.17
   D-Mannitol 1-phosphate + NAD+ <=> D-Fructose 6-phosphate + H+ + NADH  (cytosol)
   Genes: mtlD [b3600]

37. Mannose-6-phosphate isomerase, EC 5.3.1.8
   D-Mannose 6-phosphate <=> D-Fructose 6-phosphate  (cytosol)
   Genes: manA [b1613]

38. Sorbitol-6-phosphate dehydrogenase, EC 1.1.1.140
   NAD+ + D-Sorbitol 6-phosphate <=> D-Fructose 6-phosphate + H+ + NADH  (cytosol)
   Genes: srlD [b2705]

39. Maltodextrin glucosidase (maltoheptaose), EC 3.2.1.20
   H2O + Maltoheptaose => D-Glucose + Maltohexaose  (cytosol)
   Genes: malZ [b0403]

40. Maltodextrin glucosidase (maltohexaose), EC 3.2.1.20
   H2O + Maltohexaose => D-Glucose + Maltopentaose  (cytosol)
   Genes: malZ [b0403]

41. Amylomaltase (maltopentaose), EC 2.4.1.25
   Maltose + Maltopentaose => D-Glucose + Maltohexaose  (cytosol)
   Genes: malQ [b3416]

42. Maltodextrin phosphorylase (maltohexaose), EC 2.4.1.1
   Maltohexaose + Phosphate <=> D-Glucose 1-phosphate + Maltopentaose  (cytosol)
   Genes: malP [b3417]

43. Maltodextrin phosphorylase (maltopentaose), EC 2.4.1.1
   Maltopentaose + Phosphate <=> D-Glucose 1-phosphate + Maltotetraose  (cytosol)
   Genes: malP [b3417]

44. Maltodextrin phosphorylase (maltoheptaose), EC 2.4.1.1
   Maltoheptaose + Phosphate <=> D-Glucose 1-phosphate + Maltohexaose  (cytosol)
   Genes: malP [b3417]

45. Phosphoglucomutase, EC 5.4.2.2, 5.4.2.5, 5.4.2.8
   D-Glucose 1-phosphate <=> D-Glucose 6-phosphate  (cytosol)
   Genes: yqaB [b2690] or pgm [b0688]

46. Fructoselysine phosphate deglycase
   Fructoselysine Phosphate + H2O <=> D-Glucose 6-phosphate + L-Lysine  (cytosol)
   Genes: frlB [b3371]

47. Alpha,alpha-trehalose-phosphate synthase (UDP-forming), EC 2.4.1.15
   D-Glucose 6-phosphate + UDPglucose => H+ + Alpha,alpha'-Trehalose 6-phosphate + UDP  (cytosol)
   Genes: otsA [b1896]

48. Trehalose-6-phosphate hydrolase, EC 3.2.1.122, 3.2.1.93
   H2O + Alpha,alpha'-Trehalose 6-phosphate => D-Glucose 6-phosphate + D-Glucose  (cytosol)
   Genes: treC [b4239]

49. Trehalose-phosphatase, EC 3.1.3.12
   H2O + Alpha,alpha'-Trehalose 6-phosphate => Phosphate + Trehalose  (cytosol)
   Genes: otsB [b1897]

50. Alpha,alpha-trehalase, EC 3.2.1.28
   H2O + Trehalose => 2 D-Glucose  (cytosol)
   Genes: treF [b3519]

51. UDPglucose--hexose-1-phosphate uridylyltransferase, EC 2.7.7.12
   Alpha-D-Galactose 1-phosphate + UDPglucose <=> D-Glucose 1-phosphate + UDPgalactose  (cytosol)
   Genes: galT [b0758]

52. UDPglucose 4-epimerase, EC 5.1.3.2
   UDPglucose <=> UDPgalactose  (cytosol)
   Genes: galE [b0759]

53. Amylomaltase (maltotetraose), EC 2.4.1.25
   Maltose + Maltotetraose => D-Glucose + Maltopentaose  (cytosol)
   Genes: malQ [b3416]

54. Maltodextrin glucosidase (maltopentaose), EC 3.2.1.20, 3.2.1.74
   H2O + Maltopentaose => D-Glucose + Maltotetraose  (cytosol)
   Genes: malZ [b0403]

55. Maltodextrin glucosidase (maltotetraose)
   H2O + Maltotetraose => D-Glucose + Maltotriose  (cytosol)
   Genes: malZ [b0403]

56. Amylomaltase (maltotriose), EC 2.4.1.25
   Maltose + Maltotriose => D-Glucose + Maltotetraose  (cytosol)
   Genes: malQ [b3416]

57. Maltodextrin glucosidase (maltotriose), EC 3.2.1.20
   H2O + Maltotriose => D-Glucose + Maltose  (cytosol)
   Genes: malZ [b0403]

58. Maltose O-acetyltransferase, EC 2.3.1.79
   Acetyl-CoA + Maltose <=> Acetyl-maltose + CoA  (cytosol)
   Genes: maa [b0459]

59. Alpha-amylase (periplasm)
   1,4-alpha-D-glucan => Maltohexaose  (periplasm)
   Genes: malS [b3571]

60. Arbutin 6-phosphate glucohydrolase, EC 3.2.1.86
   Arbutin 6-phosphate + H2O => D-Glucose 6-phosphate + Hydroquinone  (cytosol)
   Genes: bglA [b2901]

61. N-acetylmuramate 6-phosphate hydrolase, EC 4.2.1.126
   N-acetylmuramate 6-phosphate + H2O => N-Acetyl-D-glucosamine 6-phosphate + D-Lactate  (cytosol)
   Genes: murQ [b2428]

62. N-acetylglucosamine-6-phosphate deacetylase, EC 3.5.1.25
   N-Acetyl-D-glucosamine 6-phosphate + H2O => Acetate + D-Glucosamine 6-phosphate  (cytosol)
   Genes: nagA [b0677]

63. Glucosamine-6-phosphate deaminase, EC 3.5.99.6
   D-Glucosamine 6-phosphate + H2O => D-Fructose 6-phosphate + Ammonium  (cytosol)
   Genes: nagB [b0678]

64. N-acetylmannosamine 6-phosphate epimerase, EC 5.1.3.9
   N-Acetyl-D-mannosamine 6-phosphate <=> N-Acetyl-D-glucosamine 6-phosphate  (cytosol)
   Genes: nanE [b3223]

65. N-Acetylneuraminate lyase, EC 4.1.3.3
   N-Acetylneuraminate => N-Acetyl-D-mannosamine + Pyruvate  (cytosol)
   Genes: nanA [b3225]

66. N-acetyl-D-mannosamine kinase, EC 2.7.1.60
   N-Acetyl-D-mannosamine + ATP => N-Acetyl-D-mannosamine 6-phosphate + ADP + H+  (cytosol)
   Genes: nanK [b3222]

67. Adenosine hydrolase, EC 3.2.2.1, 3.2.2.7, 3.2.2.8
   Adenosine + H2O => Adenine + D-Ribose  (cytosol)
   Genes: rihC [b0030]

68. Ribokinase, EC 2.7.1.15
   ATP + D-Ribose => ADP + H+ + Alpha-D-Ribose 5-phosphate  (cytosol)
   Genes: rbsK [b3752]

69. Phosphopentomutase, EC 5.4.2, 5.4.2.2, 5.4.2.7
   Alpha-D-Ribose 1-phosphate <=> Alpha-D-Ribose 5-phosphate  (cytosol)
   Genes: yhfW [b3380] or deoB [b4383]

70. Ribose 5-phosphate phosphatase
   H2O + Alpha-D-Ribose 5-phosphate => Phosphate + D-Ribose  (cytosol)
   Genes: ybiV [b0822]

71. Alcohol dehydrogenase (glycerol), EC 1.1.1.21, 1.1.1.72
   D-Glyceraldehyde + H+ + NADH <=> Glycerol + NAD+  (cytosol)
   Genes: frmA [b0356]

72. Glycerol dehydrogenase, EC 1.1.1.6
   Glycerol + NAD+ => Dihydroxyacetone + H+ + NADH  (cytosol)
   Genes: gldA [b3945]

73. Dihydroxyacetone phosphotransferase, EC 2.7.1.121
   Dihydroxyacetone + Phosphoenolpyruvate => Dihydroxyacetone phosphate + Pyruvate  (cytosol)
   Genes: dhaK [b1200] and dhaL [b1199] and dhaM [b1198] and ptsH [b2415] and ptsI [b2416]

74. Glycerol kinase, EC 2.7.1.30
   ATP + Glycerol => ADP + Glycerol 3-phosphate + H+  (cytosol)
   Genes: glpK [b3926]

75. Glycerol-3-phosphatase, EC 3.1.3.2, 3.1.3.21
   Glycerol 3-phosphate + H2O => Glycerol + Phosphate  (cytosol)
   Genes: ybiV [b0822]

76. Aldehyde dehydrogenase (phenylacetaldehyde, NAD), EC 1.2.1.39, 1.2.1.5
   H2O + NAD+ + Phenylacetaldehyde <=> 2 H+ + NADH + Phenylacetic acid  (cytosol)
   Genes: feaB [b1385]

77. Phenylacetate-CoA ligase, EC 6.2.1.30
   ATP + CoA + Phenylacetic acid => AMP + Phenylacetyl-CoA + Diphosphate  (cytosol)
   Genes: paaK [b1398]

78. Ring 1,2-phenylacetyl-CoA epoxidase (NADPH)
   H+ + NADPH + O2 + Phenylacetyl-CoA => H2O + NADP+ + Ring 1,2-epoxyphenylacetyl-CoA  (cytosol)
   Genes: paaA [b1388] and paaB [b1389] and paaC [b1390] and paaD [b1391] and paaE [b1392]

79. Ring 1,2-epoxyphenylacetyl-CoA isomerase (oxepin-CoA forming)
   Ring 1,2-epoxyphenylacetyl-CoA <=> 2-oxepin-2(3H)-ylideneacetyl-CoA  (cytosol)
   Genes: paaG [b1394]

80. Oxepin-CoA hydrolase/ 3-oxo-5,6-dehydrosuberyl-CoA semialdehyde dehydrogenase (NADP+)
   2-oxepin-2(3H)-ylideneacetyl-CoA + 2 H2O + NADP+ => 3-oxo-5,6-dehydrosuberyl-CoA + 2 H+ + NADPH  (cytosol)
   Genes: paaZ [b1387]

81. 3-oxo-5,6-dehydrosuberyl-CoA thiolase, EC 2.3.1.223
   3-oxo-5,6-dehydrosuberyl-CoA + CoA => 2,3-dehydroadipyl-CoA + Acetyl-CoA  (cytosol)
   Genes: paaG [b1394] and paaJ [b1397]

82. 2,3-dehydroadipyl-CoA hydratase, EC 4.2.1.17
   2,3-dehydroadipyl-CoA + H2O <=> (3S)-3-Hydroxyadipyl-CoA  (cytosol)
   Genes: paaF [b1393]

83. 3-hydroxyadipyl-CoA dehydrogenase (NAD+), EC 1.1.1.157, 1.1.1.35
   (3S)-3-Hydroxyadipyl-CoA + NAD+ <=> H+ + NADH + 3-Oxoadipyl-CoA  (cytosol)
   Genes: paaH [b1395]

84. 3-oxoadipyl-CoA thiolase, EC 2.3.1.16, 2.3.1.174
   CoA + 3-Oxoadipyl-CoA => Acetyl-CoA + Succinyl-CoA  (cytosol)
   Genes: paaJ [b1397]

85. Acetyl-CoA:acetoacetyl-CoA transferase, EC 2.8.3.8, 2.8.3.9
   Acetoacetate + Acetyl-CoA => Acetoacetyl-CoA + Acetate  (cytosol)
   Genes: atoD [b2221] and atoA [b2222]

86. Acetyl-CoA:butyrate-CoA transferase, EC 2.8.3.8
   Acetyl-CoA + Butyrate (n-C4:0) => Acetate + Butanoyl-CoA  (cytosol)
   Genes: atoD [b2221] and atoA [b2222]

87. Acetyl-CoA:hexanoate-CoA transferase, EC 2.8.3.8
   Acetyl-CoA + Hexanoate (n-C6:0) => Acetate + Hexanoyl-CoA (n-C6:0CoA)  (cytosol)
   Genes: atoD [b2221] and atoA [b2222]

88. Aldehyde dehydrogenase (propanal, NADP)
   H2O + NADP+ + Propanal => 2 H+ + NADPH + Propionate (n-C3:0)  (cytosol)
   Genes: aldB [b3588]

89. Aldehyde dehydrogenase (butanal, NAD)
   Butanal + H2O + NAD+ => Butyrate (n-C4:0) + 2 H+ + NADH  (cytosol)

90. Allose kinase, EC 2.7.1.55
   D-Allose + ATP => ADP + D-Allose 6-phosphate + H+  (cytosol)
   Genes: alsK [b4084]

91. Allose 6-phosphate isomerase, EC 5.3.1.6
   D-Allose 6-phosphate <=> Allulose 6-phosphate  (cytosol)
   Genes: rpiB [b4090]

92. Allantoate amidohydrolase, EC 3.5.3.9
   Allantoate + 2 H+ + 2 H2O => CO2 + 2 Ammonium + (-)-Ureidoglycolate  (cytosol)
   Genes: allC [b0516]

93. Ureidoglycolate dehydrogenase, EC 1.1.1.154, 1.1.1.350
   NAD+ + (-)-Ureidoglycolate => H+ + NADH + Oxalureate  (cytosol)
   Genes: allD [b0517]

94. Altronate hydrolase, EC 4.2.1.7
   D-Altronate => 2-Dehydro-3-deoxy-D-gluconate + H2O  (cytosol)
   Genes: uxaA [b3091]

95. 2-dehydro-3-deoxygluconokinase, EC 2.7.1.178, 2.7.1.45
   2-Dehydro-3-deoxy-D-gluconate + ATP => 2-Dehydro-3-deoxy-D-gluconate 6-phosphate + ADP + H+  (cytosol)
   Genes: kdgK [b3526]

96. L-arabinose isomerase, EC 5.3.1.4, 5.3.1.5
   L-Arabinose <=> L-Ribulose  (cytosol)
   Genes: araA [b0062]

97. L-ribulokinase (L-ribulose), EC 2.7.1.16
   ATP + L-Ribulose => ADP + H+ + L-Ribulose 5-phosphate  (cytosol)
   Genes: araB [b0063]

98. L-ribulose-phosphate 4-epimerase, EC 5.1.3.4
   L-Ribulose 5-phosphate <=> D-Xylulose 5-phosphate  (cytosol)
   Genes: ulaF [b4198] or sgbE [b3583] or araD [b0061]

99. L-ascorbate 6-phosphate lactonase, EC 3.1.1, 3.1.1.-
   L-ascorbate-6-phosphate + H2O => 3-keto-L-gulonate-6-phosphate + H+  (cytosol)
   Genes: ulaG [b4192]

100. 3-keto-L-gulonate 6-phosphate decarboxylase, EC 4.1.1.85
   3-keto-L-gulonate-6-phosphate + H+ => CO2 + L-Xylulose 5-phosphate  (cytosol)
   Genes: ulaD [b4196] or sgbH [b3581]

101. L-xylulose 5-phosphate 3-epimerase, EC 5.-.-.-, 5.1.3.22
   L-Xylulose 5-phosphate => L-Ribulose 5-phosphate  (cytosol)
   Genes: ulaE [b4197]

102. Cinnamate dioxygenase, EC 1.14.12.19
   Trans-Cinnamate + H+ + NADH + O2 => Cis-3-(3-carboxyethenyl)-3,5-cyclohexadiene-1,2-diol + NAD+  (cytosol)
   Genes: hcaE [b2538] and hcaF [b2539] and hcaC [b2540] and hcaD [b2542]

103. 2,3-dihydroxycinnamate dehydrogenase, EC 1.3.1.87
   Cis-3-(3-carboxyethenyl)-3,5-cyclohexadiene-1,2-diol + NAD+ => 2,3-dihydroxicinnamic acid + H+ + NADH  (cytosol)
   Genes: hcaB [b2541]

104. Cytidine hydrolase, EC 3.2.2.3, 3.2.2.8
   Cytidine + H2O => Cytosine + D-Ribose  (cytosol)
   Genes: rihB [b2162] or rihA [b0651] or rihC [b0030]

105. 2,3-diaminopropionate amonnia lyase, EC 4.3.1.15
   2,3-diaminopropionate + H2O => 2 Ammonium + Pyruvate  (cytosol)
   Genes: ygeX [b2871]

106. Diacetylchitobiose-6-phosphate hydrolase
   Diacetylchitobiose-6-phosphate + H2O => N-Acetyl-D-glucosamine + N-Acetyl-D-glucosamine 6-phosphate  (cytosol)
   Genes: chbF [b1734]

107. Dihydropteridine reductase, EC 1.5.1.34
   6,7-Dihydropteridine + 3 H+ + NADPH => NADP+ + 5,6,7,8-tetrahydropteridine  (cytosol)
   Genes: nfsB [b0578] Closed in the default model.

108. Dihydropteridine reductase (NADH), EC 1.5.1.34
   6,7-Dihydropteridine + 3 H+ + NADH => NAD+ + 5,6,7,8-tetrahydropteridine  (cytosol)
   Genes: nfsB [b0578] Closed in the default model.

109. 2,5-diketo-D-gluconate reductase
   2,5-diketo-D-gluconate + H+ + NADPH => 2-Dehydro-L-gulonate + NADP+  (cytosol)
   Genes: dkgB [b0207] or dkgA [b3012]

110. 2-Dehydro-L-gulonate reductase to gluconate (NADH)
   2-Dehydro-L-gulonate + H+ + NADH => D-Gluconate + NAD+  (cytosol)
   Genes: ghrB [b3553]

111. 5-dehydro-D-gluconate reductase, EC 1.1.1, 1.1.1.69
   5-Dehydro-D-gluconate + H+ + NADPH <=> D-Gluconate + NADP+  (cytosol)
   Genes: idnO [b4266]

112. Gluconokinase, EC 2.7.1.12
   ATP + D-Gluconate => 6-Phospho-D-gluconate + ADP + H+  (cytosol)
   Genes: idnK [b4268] or gntK [b3437]

113. 2-Dehydro-L-gulonate reductase to gluconate (NADPH)
   2-Dehydro-L-gulonate + H+ + NADPH => D-Gluconate + NADP+  (cytosol)
   Genes: ghrB [b3553]

114. 2-dehydro-L-gulonate reductase (NADH)
   2-Dehydro-L-gulonate + H+ + NADH => L-Idonate + NAD+  (cytosol)
   Genes: ghrB [b3553]

115. L-idonate 5-dehydrogenase, EC 1.1.1.264, 1.1.1.366
   5-Dehydro-D-gluconate + H+ + NADH <=> L-Idonate + NAD+  (cytosol)
   Genes: idnD [b4267]

116. 2-dehydro-L-gulonate reductase (NADPH)
   2-Dehydro-L-gulonate + H+ + NADPH => L-Idonate + NADP+  (cytosol)
   Genes: ghrB [b3553]

117. 2,5-diketo-D-gluconate reductase (NADH)
   2,5-diketo-D-gluconate + H+ + NADH => 5-Dehydro-D-gluconate + NAD+  (cytosol)
   Genes: ghrB [b3553]

118. L-indonate 5-dehydrogenase (NADP), EC 1.1.1.264
   5-Dehydro-D-gluconate + H+ + NADPH => L-Idonate + NADP+  (cytosol)
   Genes: idnD [b4267]

119. 2,5-diketo-D-gluconate reductase (NADPH), EC 1.1.1, 1.1.1.215
   2,5-diketo-D-gluconate + H+ + NADPH => 5-Dehydro-D-gluconate + NADP+  (cytosol)
   Genes: ghrB [b3553]

120. 2,3 dioxo-L-gulonate reductase, EC 1.1.1.130
   2,3-Dioxo-L-gulonate + H+ + NADH => 3-Dehydro-L-gulonate + NAD+  (cytosol)
   Genes: yiaK [b3575]

121. 3-keto-L-gulonate kinase, EC 2.7.1.53
   3-Dehydro-L-gulonate + ATP => 3-keto-L-gulonate-6-phosphate + ADP + H+  (cytosol)
   Genes: lyxK [b3580]

122. D(-)-tartrate dehydratase, EC 4.2.1.81
   D-tartrate => H2O + Oxaloacetate  (cytosol)
   Genes: fumB [b4122]

123. L-fucose isomerase, EC 5.3.1.3
   L-Fucose <=> L-fuculose  (cytosol)
   Genes: fucI [b2802]

124. L-fuculokinase, EC 2.7.1.51
   ATP + L-fuculose => ADP + L-Fuculose 1-phosphate + H+  (cytosol)
   Genes: fucK [b2803]

125. Beta-fructofuranosidase, EC 3.2.1.26
   H2O + Sucrose 6-phosphate => D-Fructose + D-Glucose 6-phosphate  (cytosol)

126. Fructose-1-phosphate kinase, EC 2.7.1.56
   ATP + D-Fructose 1-phosphate => ADP + D-Fructose 1,6-bisphosphate + H+  (cytosol)
   Genes: fruK [b2168]

127. Fructoselysine 3-epimerase
   Psicoselysine <=> Fructoselysine  (cytosol)
   Genes: frlC [b4474]

128. Fructoselysine Kinase
   ATP + Fructoselysine => ADP + Fructoselysine Phosphate + H+  (cytosol)
   Genes: frlD [b3374]

129. Glycerol-2-phosphate phosphatase, EC 3.1.3.19
   Glycerol 2-phosphate + H2O => Glycerol + Phosphate  (cytosol)
   Genes: suhB [b2533]

130. Glycerol 2-phosphate phosphatase (periplasmic), EC 3.1.3.19
   Glycerol 2-phosphate + H2O => Glycerol + Phosphate  (periplasm)
   Genes: aphA [b4055]

131. Galactarate dehydratase, EC 4.2.1.42
   D-Galactarate => 5-Dehydro-4-deoxy-D-glucarate + H2O  (cytosol)
   Genes: garD [b3128]

132. 5-dehydro-4-deoxyglucarate aldolase, EC 4.1.2.20
   5-Dehydro-4-deoxy-D-glucarate => 2-Hydroxy-3-oxopropanoate + Pyruvate  (cytosol)
   Genes: garL [b3126]

133. Hydroxypyruvate isomerase, EC 5.3.1.22
   Hydroxypyruvate <=> 2-Hydroxy-3-oxopropanoate  (cytosol)
   Genes: hyi [b0508]

134. Tartronate semialdehyde reductase, EC 1.1.1, 1.1.1.60
   2-Hydroxy-3-oxopropanoate + H+ + NADH <=> (R)-Glycerate + NAD+  (cytosol)
   Genes: glxR [b0509] or garR [b3125]

135. L-galactonate oxidoreductase, EC 1.1.1.
   L-Galactonate + NAD+ => H+ + NADH + D-Tagaturonate  (cytosol)
   Genes: lgoD [b4358]

136. Glucuronate isomerase (D-galacturonate), EC 5.3.1.12
   D-Galacturonate <=> D-Tagaturonate  (cytosol)
   Genes: uxaC [b3092]

137. Tagaturonate reductase, EC 1.1.1.58
   D-Altronate + NAD+ <=> H+ + NADH + D-Tagaturonate  (cytosol)
   Genes: uxaB [b1521]

138. Galactonate dehydratase, EC 4.2.1.140, 4.2.1.6
   D-Galactonate => 2-Dehydro-3-deoxy-D-galactonate + H2O  (cytosol)
   Genes: dgoD [b4478]

139. 2-dehydro-3-deoxygalactonokinase, EC 2.7.1.178, 2.7.1.58
   2-Dehydro-3-deoxy-D-galactonate + ATP => 2-Dehydro-3-deoxy-D-galactonate 6-phosphate + ADP + H+  (cytosol)
   Genes: dgoK [b3693]

140. Aldose-1-epimerase, EC 5.1.3.3
   Beta D-Galactose => D-Galactose  (periplasm)
   Genes: galM [b0756]

141. A-galactosidase (melibiose), EC 3.2.1.22
   H2O + Melibiose => D-Galactose + D-Glucose  (cytosol)
   Genes: melA [b4119]

142. Galactokinase, EC 2.7.1.6
   ATP + D-Galactose <=> ADP + Alpha-D-Galactose 1-phosphate + H+  (cytosol)
   Genes: wcaK [b2045] or galK [b0757]

143. Glucarate dehydratase, EC 4.2.1.40
   D-Glucarate => 5-Dehydro-4-deoxy-D-glucarate + H2O  (cytosol)
   Genes: gudX [b2788] or gudD [b2787]

144. Galactitol-1-phosphate dehydrogenase, EC 1.1.1.251, 1.1.1.
   Galactitol 1-phosphate + NAD+ <=> H+ + NADH + D-Tagatose 6-phosphate  (cytosol)
   Genes: gatD [b2091]

145. Phosphofructokinase, EC 2.7.1.11, 2.7.1.144, 2.7.1.56
   ATP + D-Tagatose 6-phosphate => ADP + H+ + D-Tagatose 1,6-biphosphate  (cytosol)
   Genes: pfkA [b3916]

146. Glucuronate isomerase (D-glucuronate), EC 5.3.1.12
   D-Glucuronate <=> D-Fructuronate  (cytosol)
   Genes: uxaC [b3092]

147. Mannonate oxidoreductase, EC 1.1.1.57
   D-Mannonate + NAD+ <=> D-Fructuronate + H+ + NADH  (cytosol)
   Genes: uxuB [b4323]

148. Hydroxypyruvate reductase (NADH), EC 1.1.1.26, 1.1.1.29, 1.1.1.81
   H+ + Hydroxypyruvate + NADH => (R)-Glycerate + NAD+  (cytosol)
   Genes: ghrA [b1033] or ghrB [b3553]

149. Hydroxypyruvate reductase (NADPH), EC 1.1.1, 1.1.1.79, 1.1.1.81
   H+ + Hydroxypyruvate + NADPH => (R)-Glycerate + NADP+  (cytosol)
   Genes: ghrA [b1033] or ghrB [b3553]

150. B-galactosidase, EC 3.2.1.108, 3.2.1.23
   H2O + Lactose => D-Galactose + D-Glucose  (cytosol)
   Genes: lacZ [b0344]

151. B-galactosidase, EC 3.2.1.108, 3.2.1.23
   H2O + Lactose => D-Galactose + D-Glucose  (periplasm)
   Genes: bglX [b2132]

152. Lyxose isomerase, EC 5.3.1.-
   L-Lyxose => L-Xylulose  (cytosol)
   Genes: rhaA [b3903]

153. L-xylulokinase, EC 2.7.1.53
   ATP + L-Xylulose => ADP + H+ + L-Xylulose 5-phosphate  (cytosol)
   Genes: araB [b0063] or lyxK [b3580]

154. Malate decarboxylating oxidoreductase (decarboxylating), EC 1.1.1.83
   D-Malate + NAD+ => CO2 + NADH + Pyruvate  (cytosol)
   Genes: dmlA [b1800]

155. 2-O-alpha-mannosyl-6-phosphate-D-glycerate hydrolase, EC 3.2.1.170
   H2O + 2(alpha-D-Mannosyl-6-phosphate)-D-glycerate => (R)-Glycerate + D-Mannose 6-phosphate  (cytosol)
   Genes: mngB [b0732]

156. Mannose 6-phosphate phosphatase
   H2O + D-Mannose 6-phosphate => D-Mannose + Phosphate  (cytosol)
   Genes: ybiV [b0822]

157. Hexokinase (D-mannose:ATP), EC 2.7.1.1, 2.7.1.7
   ATP + D-Mannose => ADP + H+ + D-Mannose 6-phosphate  (cytosol)

158. Phosphomannomutase, EC 5.4.2.8
   D-Mannose 1-phosphate <=> D-Mannose 6-phosphate  (cytosol)
   Genes: cpsG [b2048]

159. D-mannonate hydrolyase, EC 4.2.1.8
   D-Mannonate => 2-Dehydro-3-deoxy-D-gluconate + H2O  (cytosol)
   Genes: uxuA [b4322]

160. 2-Oxobutanoate formate lyase, EC 2.3.1, 2.3.1.54
   2-Oxobutanoate + CoA => Formate + Propanoyl-CoA  (cytosol)
   Genes: ((pflA [b0902] and pflB [b0903]) and grcA [b2579]) or (pflA [b0902] and pflB [b0903]) or (pflA [b0902] and tdcE [b3114])

161. Formyl-CoA Transferase, EC 2.8.3.16
   Formyl-CoA + Oxalate <=> Formate + Oxalyl-CoA  (cytosol)
   Genes: frc [b2374]

162. Oxalyl-CoA decarboxylase, EC 4.1.1.8
   H+ + Oxalyl-CoA => CO2 + Formyl-CoA  (cytosol)
   Genes: oxc [b2373]

163. Phosphoglycolate phosphatase, EC 3.1.3.18
   2-Phosphoglycolate + H2O => Glycolate + Phosphate  (cytosol)
   Genes: gph [b3385]

164. Glycolate oxidase
   Glycolate + Ubiquinone-8 => Glyoxylate + Ubiquinol-8  (cytosol)
   Genes: glcD [b2979] and glcF [b4467] and glcE [b4468]

165. Glycolate oxidase
   Glycolate + Menaquinone 8 => Glyoxylate + Menaquinol 8  (cytosol)
   Genes: glcD [b2979] and glcF [b4467] and glcE [b4468]

166. Glycolate oxidase
   2-Demethylmenaquinone 8 + Glycolate => 2-Demethylmenaquinol 8 + Glyoxylate  (cytosol)
   Genes: glcD [b2979] and glcF [b4467] and glcE [b4468]

167. Phytase (periplasm)
   6 H2O + Myo-Inositol hexakisphosphate => Myo-Inositol + 6 Phosphate  (periplasm)
   Genes: appA [b0980]

168. Phosphopentomutase 2 (deoxyribose), EC 5.4.2.7
   2-Deoxy-D-ribose 1-phosphate <=> 2-Deoxy-D-ribose 5-phosphate  (cytosol)
   Genes: deoB [b4383]

169. Deoxyribose-phosphate aldolase, EC 4.1.2.4
   2-Deoxy-D-ribose 5-phosphate => Acetaldehyde + Glyceraldehyde 3-phosphate  (cytosol)
   Genes: deoC [b4381]

170. Phenylpropanoate Dioxygenase, EC 1.14.12.19
   H+ + NADH + O2 + Phenylpropanoate => Cis-3-(3-carboxyethyl)-3,5-cyclohexadiene-1,2-diol + NAD+  (cytosol)
   Genes: hcaE [b2538] and hcaF [b2539] and hcaC [b2540] and hcaD [b2542]

171. 2,3-dihydroxyphenylpropionate dehydrogenase, EC 1.3.1.87
   Cis-3-(3-carboxyethyl)-3,5-cyclohexadiene-1,2-diol + NAD+ => 3-(2,3-Dihydroxyphenyl)propanoate + H+ + NADH  (cytosol)
   Genes: hcaB [b2541]

172. Ribose 1-phosphokinase
   ATP + Alpha-D-Ribose 1-phosphate => ADP + H+ + D-Ribose 1,5-bisphosphate  (cytosol)

173. Ribose-1,5-bisphosphokinase, EC 2.7.4.23
   ATP + D-Ribose 1,5-bisphosphate => ADP + 5-Phospho-alpha-D-ribose 1-diphosphate  (cytosol)
   Genes: phnN [b4094]

174. Ribose 5-phosphate phosphatase
   H2O + Alpha-D-Ribose 5-phosphate => Phosphate + D-Ribose  (periplasm)
   Genes: aphA [b4055]

175. L-rhamnose isomerase, EC 5.3.1.14
   L-Rhamnose <=> L-Rhamnulose  (cytosol)
   Genes: rhaA [b3903]

176. Rhamnulokinase, EC 2.7.1.5
   ATP + L-Rhamnulose => ADP + H+ + L-Rhamnulose 1-phosphate  (cytosol)
   Genes: rhaB [b3904]

177. L(+)-tartrate dehydratase, EC 4.2.1.32
   L-tartrate => H2O + Oxaloacetate  (cytosol)
   Genes: ttdA [b3061] and ttdB [b3062]

178. Taurine dioxygenase, EC 1.14.11.17
   2-Oxoglutarate + O2 + Taurine => Aminoacetaldehyde + CO2 + H+ + Sulfite + Succinate  (cytosol)
   Genes: tauD [b0368]

179. Alpha,alpha-trehalase (periplasm), EC 3.2.1.28
   H2O + Trehalose => 2 D-Glucose  (periplasm)
   Genes: treA [b1197]

180. UDP-N-acetyl-D-galactosamine pyrophosphohydrolase (periplasm), EC 3.6.1.45
   H2O + UDP-N-acetyl-D-galactosamine => N-Acetyl-D-galactosamine 1-phosphate + 2 H+ + UMP  (periplasm)
   Genes: ushA [b0480]

181. N-acetyl-D-galactosamine 1-phosphatase (periplasm), EC 3.1.3.10
   N-Acetyl-D-galactosamine 1-phosphate + H2O => N-Acetyl-D-galactosamine + Phosphate  (periplasm)

182. UDP-N-acetyl-D-glucosamine pyrophosphohydrolase (periplasm), EC 3.6.1.45
   H2O + UDP-N-acetyl-D-glucosamine => N-Acetyl-D-glucosamine 1-phosphate + 2 H+ + UMP  (periplasm)
   Genes: ushA [b0480]

183. N-acetyl-D-glucosamine 1-phosphatase (periplasm), EC 3.1.3.10
   N-Acetyl-D-glucosamine 1-phosphate + H2O => N-Acetyl-D-glucosamine + Phosphate  (periplasm)

184. UDPgalactose pyrophosphohydrolase, EC 3.6.1.45
   H2O + UDPgalactose => Alpha-D-Galactose 1-phosphate + 2 H+ + UMP  (periplasm)
   Genes: ushA [b0480]

185. D-galactose 1-phosphatase, EC 3.1.3.94
   Alpha-D-Galactose 1-phosphate + H2O => D-Galactose + Phosphate  (periplasm)
   Genes: agp [b1002]

186. UDPglucose pyrophosphohydrolase, EC 3.6.1.45, 3.6.1.8, 3.6.1.9
   H2O + UDPglucose => D-Glucose 1-phosphate + 2 H+ + UMP  (periplasm)
   Genes: ushA [b0480]

187. UDP-D-glucuronate pyrophosphohydrolase (periplasm)
   H2O + UDP-D-glucuronate => D-Glucuronate 1-phosphate + 2 H+ + UMP  (periplasm)
   Genes: ushA [b0480]

188. Glucuronate 1-phosphate phosphatase (periplasm)
   D-Glucuronate 1-phosphate + H2O => D-Glucuronate + Phosphate  (periplasm)

189. Uridine hydrolase, EC 3.2.2.3
   H2O + Uridine => D-Ribose + Uracil  (cytosol)
   Genes: rihB [b2162] or rihA [b0651] or rihC [b0030]

190. Xylose isomerase, EC 5.3.1.5
   D-Xylose <=> D-Xylulose  (cytosol)
   Genes: xylA [b3565]

191. Xylulokinase, EC 2.7.1.17
   ATP + D-Xylulose => ADP + H+ + D-Xylulose 5-phosphate  (cytosol)
   Genes: araB [b0063] or xylB [b3564]

192. Gamma-glutamyl-gamma aminobutyric acid dehydrogenase, EC 1.2.1.-
   Gamma-glutamyl-gamma-butyraldehyde + H2O + NADP+ <=> Gamma-glutamyl-gamma aminobutyric acid + 2 H+ + NADPH  (cytosol)
   Genes: puuC [b1300]

193. Gamma-glutamyl-gamma-aminobutyric acid hydrolase, EC 3.5.1.94
   Gamma-glutamyl-gamma aminobutyric acid + H2O => 4-Aminobutanoate + L-Glutamate  (cytosol)
   Genes: puuD [b1298]

194. Gamma glutamyl putrescine synthase, EC 6.3.1.11
   ATP + L-Glutamate + Putrescine => ADP + Gamma-glutamyl-putrescine + H+ + Phosphate  (cytosol)
   Genes: puuA [b1297]

195. Gamma glutamyl putrescine oxidase
   Gamma-glutamyl-putrescine + H2O + O2 => Gamma-glutamyl-gamma-butyraldehyde + Hydrogen peroxide + Ammonium  (cytosol)
   Genes: puuB [b1301]